phosphatidylinositol (PI(16:0/20:1(13Z))) Biosynthesis (PW763037)

Organism: Escherichia coli (strain K12)
Category: Metabolic

Description:
Phosphatidylinositol (PI) biosynthesis in bacteria is a multistep enzymatic process that begins with the formation of glycerol 3-phosphate from dihydroxyacetone phosphate, catalyzed by glycerol-3-phosphate dehydrogenase. This initial step provides the glycerol backbone essential for subsequent acylation reactions. Glycerol-3-phosphate is first acylated at the sn-1 position by glycerol-3-phosphate acyltransferase, which transfers a fatty acyl group from acyl-CoA (for example, 3-hydroxydodecanoyl-CoA) to form lysophosphatidic acid (LysoPA), specifically LysoPA(12:0/0:0). The sn-2 position of LysoPA is then acylated by 1-acylglycerol-3-phosphate O-acyltransferase using a second fatty acyl donor, such as oleoyl-CoA, generating phosphatidic acid (PA(12:0/18:1(9Z))). Phosphatidic acid is subsequently activated through the formation of CDP-diacylglycerol (CDP-DG) in a reaction catalyzed by CDP-diglyceride synthetase, which consumes cytidine triphosphate and releases pyrophosphate. The CDP-DG intermediate then reacts with myo-inositol in a reaction catalyzed by CDP-diacylglycerol–glycerol-3-phosphate 3-phosphatidyltransferase, producing phosphatidylinositol with an empty sn-2 position (PI(12:0/0:0)) and releasing cytidine monophosphate and a proton. The final step, introducing the sn-2 fatty acyl group to form the mature PI species, such as PI(12:0/14:1(9Z)), is carried out by a membrane-bound O-acyltransferase (MBOAT) that transfers an acyl group from acyl-CoA (e.g., myristoleoyl-CoA) to the sn-2 position of PI. This step is poorly characterized in most bacteria, and the specific enzyme(s) responsible remain largely unannotated in bacterial genomes. Overall, bacterial PI biosynthesis demonstrates a tightly coordinated sequence of acylation, activation, and inositol transfer reactions, culminating in the formation of functionally diverse phosphatidylinositol species that contribute to membrane structure and signaling.

Proteins:
Phosphoglucosamine mutase (glmM, P31120); Fructose-like permease IIC component 1 (fryC, P77579); Glycerol-3-phosphate acyltransferase (plsB, P0A7A7); Uncharacterized protein ynbB (ynbB, P76091); CDP-diacylglycerol--glycerol-3-phosphate 3-phosphatidyltransferase (pgsA, P0ABF8)

Metabolites:
acyl-[acp] ; a holo-[acyl-carrier protein]; CDP-DG(16:0/20:1(13Z)); Coenzyme A; Cytidine monophosphate; Cytidine triphosphate; Dihydroxyacetone phosphate; Glycerol 3-phosphate; Hydrogen Ion; LysoPA(16:0/0:0); myo-Inositol; NADP; NADPH; PA(16:0/20:1(13Z)); PI(16:0/20:1(13Z)); Pyrophosphate

Reactions among these elements:
1. acyl-[acp]  + Glycerol 3-phosphate => a holo-[acyl-carrier protein] + LysoPA(16:0/0:0); catalyst: glycerol-3-phosphate acyltransferase (plsB)

References:
PMID 26510127, PMID 17308305